One subsystem of AGORA2 Enterococcus faecium Aus0004, a genome-scale metabolic model of Enterococcus faecium Aus0004, version 2.01: 20 reactions and 37 genes.

- 5 Methyltetrahydropteroyltri L glutamate + S-Adenosyl-L-homocysteine + H+ <=> S-Adenosyl-L-methionine + Tetrahydropteroyltri L glutamate in the cytosol. Methyltransferase (EC 2.1.1.-), encoded by E6A31_RS03090 [WP_002287014.1].
- 3 S-Adenosyl-L-methionine <=> 3 5-Methylthioadenosine + 4 H+ + Nicotianamine in the cytosol. S-adenosyl-L-methionine:S-adenosyl-L-methionine 3-amino-3-carboxypropyltransferase, encoded by EFAU004_RS04970 or E6A31_RS02035 [WP_002289436.1].
- S-Adenosyl-L-homocysteine + H2O <=> Adenosine + L-homocysteine in the cytosol. Adenosylhomocysteinase (EC 3.3.1.1), encoded by WP_002286292.1 or E6A31_RS02235 [WP_002286816.1] or EFAU004_RS07575 or WP_014387022.1 or EFAU004_RS02495 or WP_002291217.1.
- L-homocysteine + L-serine => L-cystathionine + H2O in the cytosol. Cystathionine Beta-Synthase (EC 4.2.1.22), encoded by 1155766.14.1037_5.peg or 1155766.14.475_8.peg.
- L-cystathionine + H2O => 2-Oxobutanoate + L-cysteine + Ammonium in the cytosol. Cystathionine G-Lyase (EC 4.4.1.1), encoded by EFAU004_RS02295.
- H2O + O-Succinyl-L-homoserine <=> 2-Oxobutanoate + H+ + Ammonium + Succinate in the cytosol. O-succinylhomoserine lyase (elimination), reversible (EC 4.2.99.9), encoded by WP_002289438.1.
- L-cysteine + O-Succinyl-L-homoserine <=> L-cystathionine + H+ + Succinate in the cytosol. O-succinylhomoserine lyase reversible (EC 4.2.99.9), encoded by WP_002289438.1.
- L-cystathionine + H2O => L-homocysteine + Ammonium + Pyruvate in the cytosol. cystathionine b-lyase (EC 4.4.1.8), encoded by EFAU004_RS11170.
- 5 Methyltetrahydropteroyltri L glutamate + L-homocysteine => L-methionine + Tetrahydropteroyltri L glutamate in the cytosol. 5 methyltetrahydropteroyltriglutamate homocysteine S methyltransferase (EC 2.1.1.14), encoded by 1155766.14.1643_20.peg or 1155766.14.715_20.peg.
- ATP + H2O + L-methionine => S-Adenosyl-L-methionine + phosphate + Diphosphate in the cytosol. Methionine Adenosyltransferase (EC 2.5.1.6), encoded by WP_044031089.1 or EFAU004_RS13000.
- L-Methionine Sulfoxide + Reduced thioredoxin <=> H2O + L-methionine + Oxidized thioredoxin in the cytosol. L-methionine-S-oxide reductase, reversible (EC 1.8.4.13, 1.8.4.14), encoded by EFAU004_RS14140 or EFAU004_RS01585 or EFAU004_RS05895 or EFAU004_RS01420.
- O-Acetyl-L-serine + Reduced thioredoxin + thiosulfate(2-) <=> Acetate + L-cysteine + H+ + Sulfite + Oxidized thioredoxin in the cytosol. cysteine synthase (Thiosulfate) (EC 2.5.1.47), encoded by E6A31_RS02035 [WP_002289436.1] or EFAU004_RS04970.
- L-cysteine + H2O => Hydrogen sulfide + Ammonium + Pyruvate in the cytosol. Cysteine Desulfhydrase (EC 4.4.1.1), encoded by EFAU004_RS02295 or EFAU004_RS11170.
- O-Acetyl-L-serine + Hydrogen sulfide => Acetate + L-cysteine + H+ in the cytosol. cysteine synthase (EC 2.5.1.47), encoded by 1155766.14.1037_5.peg or 1155766.14.475_8.peg.
- 3-Sulfolactate <=> H+ + Pyruvate + Sulfite in the cytosol. 3-sulfolactate bisulfite-lyase, encoded by WP_002289210.1 or EFAU004_RS10465 or E6A31_RS07350 [WP_002296407.1] or gloA [WP_002295115.1].
- S-Adenosyl-L-homocysteine + H2O <=> Adenine + S-Ribosyl-L-homocysteine in the cytosol. S-adenosylhomocysteine nucleosidase reversible (EC 3.2.2.9), encoded by EFAU004_RS02640 and EFAU004_RS02640.
- S-Ribosyl-L-homocysteine => 4,5-dihydroxy-2,3-pentanedione + L-homocysteine in the cytosol. S-ribosylhomocysteine cleavage enzyme (EC 4.4.1.21), encoded by EFAU004_RS02290.
- 3-Mercaptolactate + NAD+ <=> H+ + 3-mercaptopyruvate + NADH in the cytosol. 3-Mercaptolactate:NAD+ Oxidoreductase (EC 1.1.1.27), encoded by E6A31_RS12500 [WP_002287399.1] or EFAU004_RS13095 or E6A31_RS06465 [WP_002289717.1] or EFAU004_RS04665.
- Acetyl-CoA + L-serine => O-Acetyl-L-serine + CoA in the cytosol. Serine acetyltransferase (EC 2.3.1.30), encoded by 1155766.14.2754_1.peg or 1155766.14.2775_2.peg or 1155766.14.482_3.peg.
- L-serine => Ammonium + Pyruvate in the cytosol. L-Serine Ammonia-Lyase Ec:4.3.1.17, encoded by EFAU004_RS12295 and EFAU004_RS12290.

Subsystem: Methionine and cysteine metabolism